One subsystem of Path2Models BMID000000141875, a genome-scale metabolic model of Pseudomonas putida (strain KT2440): 8 reactions and 14 genes.
The model assigns no subsystems; reactions are grouped by the KEGG pathway of their KEGG reaction, so a group may be only a fragment of its pathway. Arrows are two-way because the pipeline did not curate directions.

reaction | equation | compartment | EC | gene rule | PMID
D-glucarate hydro-lyase | H2O + 2-dehydro-3-deoxy-D-glucarate(2-) <=> D-glucarate | intracellular | 4.2.1.40 | PP_4757 | -
D-Glucarate hydro-lyase | H2O + 5-dehydro-4-deoxy-D-glucarate(2-) <=> D-glucarate | intracellular | 4.2.1.40 | PP_4757 or MetaCyc_GIXO_4851_MONOMER | -
D-Glucuronolactone:NAD+ oxidoreductase | 3 H(+) + NADH(2-) + D-glucarate <=> D-glucurono-6,3-lactone + 2 H2O + NAD(+) | intracellular | 1.2.1.3 | PP_0545 or PP_2680 or PP_2694 or PP_5258 | -
UDP-glucose:NAD+ 6-oxidoreductase | H2O + UDP-D-glucose(2-) + 2 NAD(+) <=> 3 H(+) + 2 NADH(2-) + UDP-alpha-D-glucuronate(3-) | intracellular | 1.1.1.22 | PP_2926 or MetaCyc_GIXO_3002_MONOMER | -
5-Dehydro-4-deoxy-D-glucarate tartronate-semialdehyde-lyase | pyruvate + 2-hydroxy-3-oxopropanoate <=> 5-dehydro-4-deoxy-D-glucarate(2-) | intracellular | 4.1.2.20 | - | -
galactarate hydro-lyase (5-dehydro-4-deoxy-D-glucarate-forming) | H2O + 5-dehydro-4-deoxy-D-glucarate(2-) <=> D-galactarate | intracellular | 4.2.1.42 | PP_3601 or MetaCyc_GIXO_3677_MONOMER | -
5-Dehydro-4-deoxy-D-glucarate hydro-lyase (decarboxylating) | H(+) + 5-dehydro-4-deoxy-D-glucarate(2-) <=> CO(2) + H2O + 2,5-dioxopentanoate | intracellular | 4.2.1.41 | PP_3599 or MetaCyc_GIXO_3675_MONOMER | -
2,5-dioxopentanoate:NADP+ 5-oxidoreductase | H2O + NADP(+) + 2,5-dioxopentanoate <=> 2 H(+) + 2-oxoglutarate + NADPH | intracellular | 1.2.1.-, 1.2.1.26, 1.2.1.3 | PP_0545 or PP_2680 or PP_2694 or PP_5258 or MetaCyc_GIXO_1296_MONOMER or MetaCyc_GIXO_3678_MONOMER | -

Genes: PP_2926, MetaCyc_GIXO_3002_MONOMER, PP_0545, PP_2680, PP_2694, PP_5258, MetaCyc_GIXO_1296_MONOMER, MetaCyc_GIXO_3678_MONOMER, PP_4757, MetaCyc_GIXO_4851_MONOMER, PP_3601, MetaCyc_GIXO_3677_MONOMER, PP_3599, MetaCyc_GIXO_3675_MONOMER

Subsystem: Ascorbate and aldarate metabolism